Purine metabolism in Wolbachia endosymbiont of Drosophila simulans wNo
Subsystem of KBase model GCF_000376585.1, a genome-scale metabolic model of Wolbachia endosymbiont of Drosophila simulans wNo. It holds 25 reactions and 17 genes.
The model file names no subsystems; reactions are grouped by the subsystem or pathway that their identifiers have in BiGG, VMH, KEGG or MetaCyc, so a group may be only a fragment of its pathway.

1. ATP:AMP phosphotransferase (rxn00097_c0), EC 2.7.4.3
   ATP + AMP + H+ <=> 2 ADP  (cytosol)
   Genes: WNO_RS04385
   KEGG R00127

2. 1-(5-Phospho-D-ribosyl)-5-amino-4-imidazolecarboxylate carboxy-lyase (rxn02938_c0), EC 4.1.1.21
   H+ + 5'-Phosphoribosyl-4-carboxy-5-aminoimidazole => CO2 + AIR  (cytosol)
   Genes: (WNO_RS02005 and WNO_RS03210) or WNO_RS02005 or WNO_RS03210
   KEGG R04209

3. 2-(Formamido)-N1-(5-phosphoribosyl)acetamidine cyclo-ligase (ADP-forming) (rxn02937_c0), EC 6.3.3.1
   ATP + 5'-Phosphoribosylformylglycinamidine <=> ADP + Phosphate + H+ + AIR  (cytosol)
   Genes: WNO_RS02820
   KEGG R04208

4. rxn04457 (rxn04457_c0)
   5-Hydroxy-2-oxo-4-ureido-2,5-dihydro-1H-imidazole-5-carboxylate => CO2 + (R)-Allantoin  (cytosol)
   KEGG R06605

5. 5-phosphoribosylamine:diphosphate phospho-alpha-D-ribosyltransferase (glutamate-amidating) (rxn00790_c0), EC 2.4.2.14
   H2O + L-Glutamine + PRPP => PPi + L-Glutamate + H+ + 5-Phosphoribosylamine  (cytosol)
   Genes: WNO_RS03700
   KEGG R01072

6. 5-Phospho-D-ribosylamine:glycine ligase (ADP-forming) (rxn02895_c0), EC 6.3.4.13
   ATP + Glycine + 5-Phosphoribosylamine => ADP + Phosphate + H+ + GAR  (cytosol)
   Genes: WNO_RS01335
   KEGG R04144

7. 10-Formyltetrahydrofolate:5'-phosphoribosylglycinamide formyltransferase (rxn03004_c0), EC 2.1.2.2
   10-Formyltetrahydrofolate + GAR <=> H+ + Tetrahydrofolate + N-Formyl-GAR  (cytosol)
   Genes: WNO_RS00895
   KEGG R04325

8. 10-Formyltetrahydrofolate:5'-phosphoribosyl-5-amino-4-imidazolecarboxamide formyltransferase (rxn03137_c0), EC 2.1.2.3
   10-Formyltetrahydrofolate + AICAR <=> Tetrahydrofolate + FAICAR  (cytosol)
   Genes: WNO_RS01310
   KEGG R04560

9. IMP 1,2-hydrolase (decyclizing) (rxn00832_c0), EC 2.1.2.3, 3.5.4.10
   H2O + IMP <=> FAICAR  (cytosol)
   Genes: WNO_RS01310
   KEGG R01127

10. 5'-Phosphoribosylformylglycinamide:L-glutamine amido-ligase (ADP-forming) (rxn03084_c0), EC 6.3.5.3
   H2O + ATP + L-Glutamine + N-Formyl-GAR => ADP + Phosphate + L-Glutamate + H+ + 5'-Phosphoribosylformylglycinamidine  (cytosol)
   Genes: WNO_RS05845 and WNO_RS02795
   KEGG R04463

11. ATP:GDP phosphotransferase (rxn00237_c0), EC 2.7.4.6
   ATP + GDP <=> ADP + GTP  (cytosol)
   Genes: WNO_RS02140
   KEGG R00330

12. IMP:L-aspartate ligase (GDP-forming) (rxn00838_c0), EC 6.3.4.4
   GTP + L-Aspartate + IMP => Phosphate + GDP + 2 H+ + Adenylosuccinate  (cytosol)
   Genes: WNO_RS00355
   KEGG R01135

13. N6-(1,2-dicarboxyethyl)AMP AMP-lyase (fumarate-forming) (rxn00800_c0), EC 4.3.2.2
   Adenylosuccinate => AMP + Fumarate  (cytosol)
   KEGG R01083

14. ATP:(d)GMP phosphotransferase (rxn01509_c0), EC 2.7.4.12, 2.7.4.8
   ATP + H+ + dGMP <=> ADP + dGDP  (cytosol)
   Genes: WNO_RS01215
   KEGG R02090

15. ATP:dGDP phosphotransferase (rxn01353_c0), EC 2.7.4.6
   ATP + dGDP <=> ADP + dGTP  (cytosol)
   Genes: WNO_RS02140
   KEGG R01857

16. 1-(5-Phosphoribosyl)-5-amino-4-carboxyimidazole:L-aspartate ligase (ADP-forming) (rxn03147_c0), EC 6.3.2.6
   ATP + L-Aspartate + 5'-Phosphoribosyl-4-carboxy-5-aminoimidazole => ADP + Phosphate + H+ + SAICAR  (cytosol)
   Genes: WNO_RS02815
   KEGG R04591

17. 1-(5'-Phosphoribosyl)-5-amino-4-(N-succinocarboxamide)-imidazole AMP-lyase (rxn03136_c0), EC 4.3.2.2
   SAICAR => H+ + Fumarate + AICAR  (cytosol)
   KEGG R04559

18. ATP:IDP phosphotransferase (rxn00515_c0), EC 2.7.4.6
   ATP + IDP <=> ADP + ITP  (cytosol)
   Genes: WNO_RS02140
   KEGG R00722

19. 2'-Deoxyadenosine 5'-diphosphate:oxidized-thioredoxin 2'-oxidoreductase (rxn05231_c0), EC 1.17.4.1
   ADP + trdrd => H2O + dADP + trdox  (cytosol)
   Genes: WNO_RS00430 or WNO_RS04205
   KEGG R02017

20. ATP:dAMP phosphotransferase (rxn01127_c0), EC 2.7.4.11, 2.7.4.3
   ATP + H+ + dAMP <=> ADP + dADP  (cytosol)
   Genes: WNO_RS04385
   KEGG R01547

21. ATP:dADP phosphotransferase (rxn00839_c0), EC 2.7.4.6
   ATP + dADP <=> ADP + dATP  (cytosol)
   Genes: WNO_RS02140
   KEGG R01137

22. IMP:NAD+ oxidoreductase (rxn00834_c0), EC 1.1.1.205
   H2O + NAD + IMP <=> NADH + H+ + XMP  (cytosol)
   Genes: WNO_RS01030
   KEGG R01130

23. Xanthosine-5'-phosphate:L-glutamine amido-ligase (AMP-forming) (rxn00917_c0), EC 6.3.5.2
   H2O + ATP + L-Glutamine + XMP => PPi + AMP + L-Glutamate + 3 H+ + GMP  (cytosol)
   KEGG R01231

24. ATP:GMP phosphotransferase (rxn00239_c0), EC 2.7.4.8
   ATP + H+ + GMP <=> ADP + GDP  (cytosol)
   Genes: WNO_RS01215
   KEGG R00332

25. 2'-Deoxyguanosine 5'-diphosphate:oxidized-thioredoxin 2'-oxidoreductase (rxn05233_c0), EC 1.17.4.1
   GDP + trdrd => H2O + dGDP + trdox  (cytosol)
   Genes: WNO_RS00430 or WNO_RS04205
   KEGG R02019

Genes: WNO_RS04385, WNO_RS02005, WNO_RS03210, WNO_RS03700, WNO_RS02140, WNO_RS00355, WNO_RS01215, WNO_RS02815, WNO_RS01310, WNO_RS01335, WNO_RS00430, WNO_RS04205, WNO_RS02820, WNO_RS01030, WNO_RS05845, WNO_RS02795, WNO_RS00895